One subsystem of RA11 (SystemsBioinformatics/pub-data), a genome-scale metabolic model of Pseudomonas putida KT2440: 4 reactions and 5 genes.

1. (S)-3-hydroxybutyryl-CoA dehydrogenase;hydroxybutyryl-coA dehydrogenase;(S)-3-hydroxybutanoyl-CoA dehydrogeanse, EC 1.1.1.35
   NAD+ + (S)-3-hydroxybutanoyl-CoA <=> acetoacetyl-CoA + NADH + H+  (system)
   Genes: PP_3755

2. acetyl-CoA acetyltransferase;acetyl-CoA C-acetyltransferase;acetoacetyl-CoA beta-ketothiolase;acetoacetyl-CoA thiolase, EC 2.3.1.9
   2 acetyl-CoA <=> acetoacetyl-CoA + CoA  (system)
   Genes: PP_2215 or PP_3754 or PP_4636

3. (S)-3-hydroxybutanoyl-CoA hydro-lyase (crotonoyl-CoA-forming);3-hydroxybutyryl-CoA dehydratase;crotonase;(S)-3-hydroxybutanoyl-CoA hydratase;crotonyl-CoA hydratase, EC 4.2.1.150
   (S)-3-hydroxybutanoyl-CoA <=> crotonyl-CoA + H2O  (system)
   Genes: PP_3732

4. 3-oxohexanoyl-CoA thiolase, EC 2.3.1.16
   acetyl-CoA + butanoyl-CoA => CoA + 3-oxohexanoyl-CoA  (system)
   Genes: PP_3754
   Evidence: PMID 21707101

Subsystem: pyruvate fermentation to hexanol (engineered)